1290427.3 (emmamglass/Bacterial_Pathogens_GENRE_Database): Glycerophospholipid metabolism
Organism: Rickettsia prowazekii str. NMRC Madrid E
11 reactions and 8 genes.
The model file names no subsystems; reactions are grouped by the subsystem or pathway that their identifiers have in BiGG, VMH, KEGG or MetaCyc, so a group may be only a fragment of its pathway.
The model names genes by KEGG entries, such as rpr:RP442. These are probably homologs, not this organism's own genes.

reaction | equation | compartment | EC | gene rule | PMID
rxn37873_c: 1.1.1.8-RXN | Glycerol-3-phosphate + NAD <-> NADH + Glycerone-phosphate + H+ | cytosol | 1.1.1.8, 1.1.1.94 | rpr:RP442 | -
rxn31786_c: Glycerol-3-Phosphate Dehydrogenase (Nad(P)+)-(Nadp) | NADP + Glycerol-3-phosphate <-> NADPH + H+ + Glycerone-phosphate | cytosol | 1.1.1.94 | rpr:RP442 | -
rxn06090_c: Phsophatidyl-L-serine carboxy-lyase | ps_BS + H+ <-> Phosphatidylethanolamine + CO2 | cytosol | 4.1.1.65 | rpn:H374_8500 | -
rxn06803_c: 2-Acyl-sn-glycero-3-phosphoethanolamine O-acyltransferase | L-1-Lysophosphatidylethanolamine + Acyl-[acyl-carrier protein] <-> Phosphatidylethanolamine + ACP | cytosol | 2.3.1.40 | rpr:RP620 | -
rxn06086_c: Phosphatidylethanolamine phosphatidohydrolase | H2O + Phosphatidylethanolamine <-> H+ + Aminoethanol + 1,2-diacyl-sn-glycerol 3-phosphate | cytosol | 3.1.4.4 | rpr:RP819 | -
rxn06043_c: CTP:phosphatidate cytidyltransferase | CTP + 1,2-diacyl-sn-glycerol 3-phosphate <-> PPi + CDP-diacylglycerol | cytosol | 2.7.7.41 | rpr:RP424 | -
rxn06045_c: CDPdiacylglycerol:sn-glycerol-3-phosphate 3-phosphatidyltransferase | CDP-diacylglycerol + Glycerol-3-phosphate <-> CMP + Phosphatidylglycerophosphate + H+ | cytosol | 2.7.8.5 | rpr:RP049 | -
rxn06080_c: Phosphatidylglycerophosphate phosphohydrolase | H2O + Phosphatidylglycerophosphate <-> Phosphatidylglycerol + Phosphate | cytosol | 3.1.3.27 | rpr:RP750 | -
rxn05963_c: Phosphatidylcholine phosphatidohydrolase | Lecithin + H2O <-> Choline + H+ + 1,2-diacyl-sn-glycerol 3-phosphate | cytosol | 3.1.4.4 | rpr:RP819 | -
rxn15943_c: S-adenosylmethionine:diacylglycerylhomoserine N-methyltransferase (diacylglyceryl-N,N,N-trimethylhomoserine-forming) | DGHS + 3 S-Adenosyl-L-methionine <-> DGTS + 3 S-Adenosyl-homocysteine + 3 H+ | cytosol | - | pphr:APZ00_00735 | -
rxn40163_c: 2,3-bis-(O-phytanyl)-sn-glycerol 1-phosphate:acceptor oxidoreductase | A + (2S)-2,3-bis{[(3R,7R,11R)-3,7,11,15-tetramethylhexadecyl]oxy}propyl phosphate <-> 2,3-Bis-O-(geranylgeranyl)glycerol 1-phosphate + AH2 | cytosol | 1.3.99.34 | - | -

Genes: rpr:RP442, rpr:RP049, rpn:H374_8500, rpr:RP620, rpr:RP424, rpr:RP819, pphr:APZ00_00735, rpr:RP750